One subsystem of Path2Models BMID000000142104, a genome-scale metabolic model of Nonlabens dokdonensis (strain DSM 17205 / KCTC 12402 / DSW-6): 25 reactions and 14 genes.
The model assigns no subsystems; reactions are grouped by the KEGG pathway of their KEGG reaction, so a group may be only a fragment of its pathway. Arrows are two-way because the pipeline did not curate directions.

- (6R)-5,10-methylenetetrahydrofolate + dUMP <=> dTMP + dihydrofolate(2-) in the intracellular. 5,10-Methylenetetrahydrofolate:dUMP C-methyltransferase (EC 2.1.1.45), encoded by DDD_1038.
- H(+) + NADH(2-) + dihydrofolate(2-) <=> (6S)-5,6,7,8-tetrahydrofolate + NAD(+) in the intracellular. 5,6,7,8-tetrahydrofolate:NAD+ oxidoreductase (EC 1.5.1.3), encoded by DDD_1723.
- H(+) + NADH(2-) + folate <=> dihydrofolate(2-) + NAD(+) in the intracellular. dihydrofolate:NAD+ oxidoreductase (EC 1.5.1.3), encoded by DDD_1723.
- H(+) + dihydrofolate(2-) + NADPH <=> NADP(+) + (6S)-5,6,7,8-tetrahydrofolate in the intracellular. 5,6,7,8-tetrahydrofolate:NADP+ oxidoreductase (EC 1.5.1.3), encoded by DDD_1723.
- H(+) + NADPH + folate <=> dihydrofolate(2-) + NADP(+) in the intracellular. dihydrofolate:NADP+ oxidoreductase (EC 1.5.1.3), encoded by DDD_1723.
- H(+) + (6R)-5,10-methylenetetrahydrofolate + NADPH <=> 5-methyltetrahydrofolate(2-) + NADP(+) in the intracellular. 5-methyltetrahydrofolate:NADP+ oxidoreductase (EC 1.5.1.20, 1.7.99.5), encoded by DDD_1819.
- L-methionine zwitterion + (6S)-5,6,7,8-tetrahydrofolate <=> homocysteine zwitterion + 5-methyltetrahydrofolate(2-) in the intracellular. 5-Methyltetrahydrofolate:L-homocysteine S-methyltransferase (EC 2.1.1.13, 2.1.1.14), encoded by DDD_1817 or DDD_1818.
- H(+) + NADH(2-) + (6R)-5,10-methylenetetrahydrofolate <=> 5-methyltetrahydrofolate(2-) + NAD(+) in the intracellular. 5-methyltetrahydrofolate:NAD+ oxidoreductase (EC 1.5.1.20), encoded by DDD_1819.
- 2 H(+) + 2 reduced ferredoxin + (6R)-5,10-methylenetetrahydrofolate <=> 2 oxidized ferredoxin + 5-methyltetrahydrofolate(2-) in the intracellular. 5-methyltetrahydrofolate:ferredoxin oxidoreductase (EC 1.5.7.1), encoded by DDD_1819.
- 2 H(+) + 2 NADH(2-) + folate <=> (6S)-5,6,7,8-tetrahydrofolate + 2 NAD(+) in the intracellular. 5,6,7,8-tetrahydrofolate:NAD+ oxidoreductase (EC 1.5.1.3), encoded by DDD_1723.
- (6R)-5,10-methylenetetrahydrofolate + NAD(+) <=> NADH(2-) + (6R)-5,10-methenyltetrahydrofolate in the intracellular. 5,10-methylenetetrahydrofolate:NAD+ oxidoreductase (EC 1.5.1.15, 1.5.1.5), encoded by DDD_0299.
- H2O + N(1)-(5-phospho-D-ribosyl)glycinamide(1-) + (6R)-5,10-methenyltetrahydrofolate <=> 2 H(+) + N(2)-formyl-N(1)-(5-phospho-D-ribosyl)glycinamide(2-) + (6S)-5,6,7,8-tetrahydrofolate in the intracellular. R04326 (EC 2.1.2.2), encoded by DDD_1271.
- H(+) + N(2)-formyl-N(1)-(5-phospho-D-ribosyl)glycinamide(2-) + (6S)-5,6,7,8-tetrahydrofolate <=> 10-formyltetrahydrofolate(2-) + N(1)-(5-phospho-D-ribosyl)glycinamide(1-) in the intracellular. 10-Formyltetrahydrofolate:5'-phosphoribosylglycinamide formyltransferase (EC 2.1.2.2), encoded by DDD_1271 or DDD_1984.
- 10-formyltetrahydrofolate(2-) + 5-amino-1-(5-phospho-D-ribosyl)imidazole-4-carboxamide(2-) <=> 5-formamido-1-(5-phospho-D-ribosyl)imidazole-4-carboxamide(2-) + (6S)-5,6,7,8-tetrahydrofolate in the intracellular. 10-Formyltetrahydrofolate:5'-phosphoribosyl-5-amino-4-imidazolecarboxamide formyltransferase (EC 2.1.2.3), encoded by DDD_1984 or DDD_1271.
- (6R)-5,10-methylenetetrahydrofolate + H2O + glycine <=> L-serine + (6S)-5,6,7,8-tetrahydrofolate in the intracellular. 5,10-Methylenetetrahydrofolate:glycine hydroxymethyltransferase (EC 2.1.2.1), encoded by DDD_2333 or DDD_3461.
- NH4(+) + dihydrolipoylprotein + (6R)-5,10-methylenetetrahydrofolate <=> (6S)-5,6,7,8-tetrahydrofolate + S(8)-aminomethyldihydrolipoylprotein in the intracellular. S-aminomethyldihydrolipoylprotein:(6S)-tetrahydrofolate aminomethyltransferase (ammonia-forming) (EC 2.1.2.10), encoded by DDD_3461 or DDD_2333.
- (6S)-5,6,7,8-tetrahydrofolate + N-formylmethionyl-tRNA(fMet) <=> 10-formyltetrahydrofolate(2-) + Met-tRNA(Met) in the intracellular. 10-Formyltetrahydrofolate:L-methionyl-tRNA N-formyltransferase (EC 2.1.2.9), encoded by DDD_2845 or DDD_3535.
- H2O + (6R)-5,10-methenyltetrahydrofolate <=> H(+) + 10-formyltetrahydrofolate(2-) in the intracellular. 5,10-Methenyltetrahydrofolate 5-hydrolase (decyclizing) (EC 3.5.4.9, 6.3.4.3), encoded by DDD_0299.
- ATP + formate + (6S)-5,6,7,8-tetrahydrofolate <=> 10-formyltetrahydrofolate(2-) + ADP + phosphate in the intracellular. Formate:tetrahydrofolate ligase (ADP-forming) (EC 3.5.4.9, 6.3.4.3), encoded by DDD_1271 or DDD_1984.
- 2 H(+) + 2 NADPH + folate <=> 2 NADP(+) + (6S)-5,6,7,8-tetrahydrofolate in the intracellular. 5,6,7,8-tetrahydrofolate:NADP+ oxidoreductase (EC 1.5.1.3), encoded by DDD_1723.
- (6R)-5,10-methylenetetrahydrofolate + NADP(+) <=> (6R)-5,10-methenyltetrahydrofolate + NADPH in the intracellular. 5,10-methylenetetrahydrofolate:NADP+ oxidoreductase (EC 1.5.1.5), encoded by DDD_0299.
- H(+) + ATP + 5-Formyltetrahydrofolate <=> H(+) + (6R)-5,10-methenyltetrahydrofolate + ADP + phosphate in the intracellular. 5-Formyltetrahydrofolate cyclo-ligase (ADP-forming) (EC 6.3.3.2), encoded by DDD_1122.
- H2O + (6R)-5,10-methenyltetrahydrofolate <=> H(+) + 5-Formyltetrahydrofolate in the intracellular. S-Aminomethyldihydrolipoylprotein:(6S)-tetrahydrofolate aminomethyltransferase (ammonia-forming) (EC 2.1.2.10), encoded by DDD_3461.
- L-glutamate + 5-formimidoyltetrahydrofolate(2-) <=> N-formimidoyl-L-glutamate(1-) + (6S)-5,6,7,8-tetrahydrofolate in the intracellular. 5-Formiminotetrahydrofolate:L-glutamate N-formiminotransferase (EC 2.1.2.5, 4.3.1.4), encoded by DDD_0132.
- D-alanine zwitterion + (6R)-5,10-methylenetetrahydrofolate + H2O <=> 2-methylserine zwitterion + (6S)-5,6,7,8-tetrahydrofolate in the intracellular. 5,10-Methylenetetrahydrofolate:D-alanine 2-hydroxymethyltransferase (EC 2.1.2.7), encoded by DDD_2333 or DDD_3461.

Genes: DDD_1271, DDD_1984, DDD_1038, DDD_2333, DDD_3461, DDD_1817, DDD_1818, DDD_1723, DDD_1819, DDD_0299, DDD_1122, DDD_2845, DDD_3535, DDD_0132

Subsystem: One carbon pool by folate